Pathway: Novobiocin biosynthesis - Burkholderia pseudomallei TSV202
KEGG pathway but00401
Organism: Burkholderia pseudomallei TSV202 (Prokaryotes > Bacteria > Betaproteobacteria > Burkholderia)
Genes are placed on KEGG's reference pathway by orthology. The organism may not use every step.
Class: Metabolism > Biosynthesis of other secondary metabolites

Reactions
- L-Tyrosine <=> 3-(4-Hydroxyphenyl)pyruvate. L-Tyrosine + 2-Oxoglutarate <=> 3-(4-Hydroxyphenyl)pyruvate + L-Glutamate (R00734, EC 2.6.1.57, 2.6.1.9). Catalysed by histidinol-phosphate aminotransferase: X994_3852, X994_886, hisC (X994_2996), hisC (X994_2176); aromatic-amino-acid transaminase: X994_4854, X994_3758, X994_4253.
